AGORA2 Acinetobacter radioresistens NIPH 2130: Aminosugar metabolism
Organism: Acinetobacter radioresistens NIPH 2130
8 reactions and 9 genes.

- N-acetyl-D-mannosamine 6-phosphate(2-) <-> N-acetyl-D-glucosamine 6-phosphate(2-) in the cytosol. N-acetylmannosamine 6-phosphate epimerase (EC 5.1.3.9), encoded by g.31202.CDS.1487.
- D-Fructose 6-phosphate + L-glutamine -> D-Glucosamine 6-phosphate + L-glutamate in the cytosol. Glutamine-Fructose-6-Phosphate Transaminase (EC 2.6.1.16), encoded by 1217674.3.1679.peg.
- N-Acetyl-D-glucosamine 1-phosphate + H+ + UTP -> Diphosphate + UDP-N-acetyl-alpha-D-glucosamine(2-) in the cytosol. UDP-N-Acetylglucosamine Diphosphorylase (EC 2.7.7.23), encoded by 1217674.3.1680_5_4.peg.
- UDP-N-acetyl-alpha-D-glucosamine(2-) <-> UDP-N-acetyl-D-mannosamine in the cytosol. UDP-N-acetylglucosamine 2-epimerase (EC 5.1.3.14), encoded by g.31202.CDS.343.
- H2O + UDP-N-acetyl-alpha-D-glucosamine(2-) <-> N-acetyl-D-mannosamine + H+ + UDP in the cytosol. UDP-N-acetyl-D-glucosamine 2-epimerase (Hydrolysis) (EC 3.2.1.183, 5.1.3.14, 5.1.3.7), encoded by g.31202.CDS.343.
- UDP-N-acetyl-alpha-D-glucosamine(2-) <-> UDP-N-acetyl-D-galactosamine(2-) in the cytosol. UDP-N-Acetylglucosamine 4-Epimerase (EC 5.1.3.7), encoded by g.31202.CDS.1610 or g.31202.CDS.1126 or g.31202.CDS.826.
- (R)-3-Hydroxytetradecanoyl-[acyl-carrier protein] + UDP-N-acetyl-alpha-D-glucosamine(2-) <-> acyl carrier protein + UDP-3-O-(3-hydroxytetradecanoyl)-N-acetylglucosamine in the cytosol. UDP-N-acetylglucosamine acyltransferase (EC 2.3.1.129), encoded by g.31202.CDS.43.
- Phosphoenolpyruvate + UDP-N-acetyl-alpha-D-glucosamine(2-) <-> phosphate + UDP-N-acetyl-3-O-(1-carboxyvinyl)-D-glucosamine in the cytosol. UDP-N-acetylglucosamine 1-carboxyvinyltransferase (EC 2.5.1.7), encoded by g.31202.CDS.2892.